alpha-Linolenic acid metabolism - Shigella flexneri 2003036
KEGG pathway sfn00592
Organism: Shigella flexneri 2003036 (Prokaryotes > Bacteria > Enterobacteria > Shigella)
Derived from the reference map by orthology, which does not show that the pathway is active here.
Class: Metabolism > Lipid metabolism

[Reactions]
  Phosphatidylcholine => (9Z,12Z,15Z)-Octadecatrienoic acid. Phosphatidylcholine + H2O <=> 1-Acyl-sn-glycero-3-phosphocholine + (9Z,12Z,15Z)-Octadecatrienoic acid (R07859, EC 3.1.1.4). Catalysed by phospholipase A1/A2: SFy_5563.
  Phosphatidylcholine => (9Z,12Z,15Z)-Octadecatrienoic acid. Phosphatidylcholine + H2O <=> 2-Acyl-sn-glycero-3-phosphocholine + (9Z,12Z,15Z)-Octadecatrienoic acid (R07860, EC 3.1.1.32). Catalysed by phospholipase A1/A2: SFy_5563.
